# Metabolic pathways - Thalassoglobus polymorphus (part 5 of 6)
KEGG pathway tpol01100
Organism: Thalassoglobus polymorphus (Prokaryotes > Bacteria > Planctomycetota > Thalassoglobus)
Derived from the reference map by orthology, which does not show that the pathway is active here.

## Further reactions
3-Oxopropanoate <=> beta-Alanine. beta-Alanine + 2-Oxoglutarate <=> 3-Oxopropanoate + L-Glutamate (R00908, EC 2.6.1.19). Catalysed by 4-aminobutyrate aminotransferase / (S)-3-amino-2-methylpropionate transaminase / 5-aminovalerate transaminase: argD_3.
Propanoyl-CoA <=> Propanoyl phosphate. Propanoyl-CoA + Orthophosphate <=> Propanoyl phosphate + CoA (R00921, EC 2.3.1.8). Catalysed by putative phosphotransacetylase: pduL.
2,5-Dichloro-4-oxohex-2-enedioate <=> 2,5-Dichloro-carboxymethylenebut-2-en-4-olide. 2,5-Dichloro-carboxymethylenebut-2-en-4-olide + H2O <=> 2,5-Dichloro-4-oxohex-2-enedioate (R06835, EC 3.1.1.45). Catalysed by carboxymethylenebutenolidase: clcD (Mal48_24650).
L-Glutamate <=> L-Glutamine. L-Glutamine + H2O <=> L-Glutamate + Ammonia (R00256, EC 3.5.1.2, 6.3.5.5). Catalysed by carbamoyl-phosphate synthase large subunit: carB; carbamoyl-phosphate synthase small subunit: carA; phosphoribosylformylglycinamidine synthase subunit PurQ / glutaminase: purQ.
2-Oxoglutarate <=> L-Glutamate. 2 L-Glutamate + NADP+ <=> L-Glutamine + 2-Oxoglutarate + NADPH + H+ (R00114, EC 1.4.1.13). Catalysed by glutamate synthase (NADPH) small chain: gltB_2.
L-Glutamate <=> (S)-1-Pyrroline-5-carboxylate. (S)-1-Pyrroline-5-carboxylate + NAD+ + 2 H2O <=> L-Glutamate + NADH + H+ (R00707, EC 1.2.1.88). Catalysed by RHH-type transcriptional regulator, proline utilization regulon repressor / proline dehydrogenase / delta 1-pyrroline-5-carboxylate dehydrogenase: rocA1.
2-Oxoglutarate <=> L-Glutamate. L-Glutamate + NAD+ + H2O <=> 2-Oxoglutarate + Ammonia + NADH + H+ (R00243, EC 1.4.1.3). Catalysed by glutamate dehydrogenase (NAD(P)+): gdhA_2.
2-Hydroxy-3-oxopropanoate <=> 2-Dehydro-3-deoxy-D-glucarate. 2-Hydroxy-3-oxopropanoate + Pyruvate <=> 2-Dehydro-3-deoxy-D-glucarate (R03277, EC 4.1.2.20). Catalysed by 2-dehydro-3-deoxyglucarate aldolase: garL_1 (Mal48_03560).
(4R)-4-Hydroxy-2-oxoglutarate <=> L-erythro-4-Hydroxyglutamate. L-erythro-4-Hydroxyglutamate + 2-Oxoglutarate <=> (4R)-4-Hydroxy-2-oxoglutarate + L-Glutamate (R05052, EC 2.6.1.1). Catalysed by aspartate aminotransferase: Mal48_16570.
L-erythro-4-Hydroxyglutamate <=> L-1-Pyrroline-3-hydroxy-5-carboxylate. L-1-Pyrroline-3-hydroxy-5-carboxylate + NAD+ + 2 H2O <=> L-erythro-4-Hydroxyglutamate + NADH + H+ (R04444, EC 1.2.1.88). Catalysed by RHH-type transcriptional regulator, proline utilization regulon repressor / proline dehydrogenase / delta 1-pyrroline-5-carboxylate dehydrogenase: rocA1.
L-erythro-4-Hydroxyglutamate <=> L-1-Pyrroline-3-hydroxy-5-carboxylate. L-1-Pyrroline-3-hydroxy-5-carboxylate + NADP+ + 2 H2O <=> L-erythro-4-Hydroxyglutamate + NADPH + H+ (R04445, EC 1.2.1.88). Catalysed by RHH-type transcriptional regulator, proline utilization regulon repressor / proline dehydrogenase / delta 1-pyrroline-5-carboxylate dehydrogenase: rocA1.
L-erythro-4-Hydroxyglutamate <=> L-4-Hydroxyglutamate semialdehyde. L-erythro-4-Hydroxyglutamate + NADH + H+ <=> L-4-Hydroxyglutamate semialdehyde + NAD+ + H2O (R05051, EC 1.2.1.88). Catalysed by RHH-type transcriptional regulator, proline utilization regulon repressor / proline dehydrogenase / delta 1-pyrroline-5-carboxylate dehydrogenase: rocA1.
(4R)-4-Hydroxy-2-oxoglutarate <=> L-erythro-4-Hydroxyglutamate. D-Aspartate + (4R)-4-Hydroxy-2-oxoglutarate <=> Oxaloacetate + L-erythro-4-Hydroxyglutamate (R05053, EC 2.6.1.21). Catalysed by D-alanine transaminase: dat (Mal48_45120).
Glyoxylate <=> Glycolate. Glycolate + Acceptor <=> Glyoxylate + Reduced acceptor (R00476, EC 1.1.99.14). Catalysed by glycolate dehydrogenase FAD-linked subunit: Mal48_18180; glycolate dehydrogenase FAD-binding subunit: Mal48_17730; glycolate dehydrogenase iron-sulfur subunit: lutA_1.
L-Serine + Glyoxylate <=> Glycine + Hydroxypyruvate. L-Serine + Pyruvate <=> Hydroxypyruvate + L-Alanine (R00585, EC 2.6.1.51). Catalysed by alanine-glyoxylate transaminase / serine-glyoxylate transaminase / serine-pyruvate transaminase: pucG.
Hydroxypyruvate <=> 2-Hydroxy-3-oxopropanoate (R01394, EC 5.3.1.22). Catalysed by hydroxypyruvate isomerase: hyi_2 (Mal48_25360).
Glycine <=> L-2-Amino-3-oxobutanoic acid. Acetyl-CoA + Glycine <=> CoA + L-2-Amino-3-oxobutanoic acid (R00371, EC 2.3.1.29). Catalysed by glycine C-acetyltransferase: kbl (Mal48_29880).
Glycine <=> L-Threonine. L-Threonine <=> Glycine + Acetaldehyde (R00751, EC 4.1.2.48). Catalysed by threonine aldolase: ltaA (Mal48_46430).
L-Threonine <=> L-2-Amino-3-oxobutanoic acid. L-Threonine + NAD+ <=> L-2-Amino-3-oxobutanoic acid + NADH + H+ (R01465, EC 1.1.1.103). Catalysed by threonine 3-dehydrogenase: tdh (Mal48_29300).
Acetate <=> Acetyl adenylate. ATP + Acetate <=> Diphosphate + Acetyl adenylate (R00316, EC 6.2.1.1). Catalysed by acetyl-CoA synthetase: acsA.
Acetyl adenylate <=> Acetyl-CoA. Acetyl adenylate + CoA <=> AMP + Acetyl-CoA (R00236, EC 6.2.1.1). Catalysed by acetyl-CoA synthetase: acsA.
Acetaldehyde <=> Acetate. Acetaldehyde + NAD+ + H2O <=> Acetate + NADH + H+ (R00710, EC 1.2.1.3). Catalysed by aldehyde dehydrogenase (NAD+): betB.
Acetaldehyde <=> Phosphonoacetaldehyde. Phosphonoacetaldehyde + H2O <=> Acetaldehyde + Orthophosphate (R00747, EC 3.11.1.1). Catalysed by phosphonoacetaldehyde hydrolase: phnX (Mal48_16970).
alpha-D-Ribose 1,2-cyclic phosphate 5-phosphate <=> D-Ribose 1,5-bisphosphate. alpha-D-Ribose 1,2-cyclic phosphate 5-phosphate + H2O <=> D-Ribose 1,5-bisphosphate (R10205, EC 3.1.4.55). Catalysed by phosphoribosyl 1,2-cyclic phosphate phosphodiesterase: phnP (Mal48_24180).
(S)-Lactate <=> Lactoyl-CoA. Lactoyl-CoA + Propanoate <=> (S)-Lactate + Propanoyl-CoA (R01449, EC 2.8.3.1). Catalysed by propionate CoA-transferase: ydiF (Mal48_44620).
Pyruvate <=> (S)-Lactate. (S)-Lactate + NAD+ <=> Pyruvate + NADH + H+ (R00703, EC 1.1.1.27). Catalysed by L-lactate dehydrogenase: ldh_1 (Mal48_08700).
Pyruvate <=> L-Cysteine. L-Cysteine + H2O <=> Hydrogen sulfide + Pyruvate + Ammonia (R00782, EC 4.4.1.1). Catalysed by cystathionine gamma-lyase: metB.
L-Cystine <=> Thiocysteine. L-Cystine + H2O <=> Pyruvate + Ammonia + Thiocysteine (R02408, EC 4.4.1.1). Catalysed by cystathionine gamma-lyase: metB.
L-Cysteate <=> 3-Sulfopyruvate. L-Cysteate + 2-Oxoglutarate <=> 3-Sulfopyruvate + L-Glutamate (R02433, EC 2.6.1.1). Catalysed by aspartate aminotransferase: Mal48_16570.
Pyruvate <=> D-Alanine. D-Alanine + 2-Oxoglutarate <=> Pyruvate + D-Glutamate (R01148, EC 2.6.1.21). Catalysed by D-alanine transaminase: dat.
D-Alanine <=> D-Alanyl-D-alanine. ATP + 2 D-Alanine <=> ADP + Orthophosphate + D-Alanyl-D-alanine (R01150, EC 6.3.2.4). Catalysed by D-alanine-D-alanine ligase: ddl (Mal48_40870).
Pyruvate <=> D-Alanine. D-Amino acid + Pyruvate <=> 2-Oxo acid + D-Alanine (R01344, EC 2.6.1.21). Catalysed by D-alanine transaminase: dat.
3-Sulfinylpyruvate <=> 3-Sulfino-L-alanine. 3-Sulfino-L-alanine + 2-Oxoglutarate <=> 3-Sulfinylpyruvate + L-Glutamate (R02619, EC 2.6.1.1). Catalysed by aspartate aminotransferase: Mal48_16570.
L-Cysteine + [Enzyme]-cysteine <=> [Enzyme]-S-sulfanylcysteine. [Enzyme]-cysteine + L-Cysteine <=> [Enzyme]-S-sulfanylcysteine + L-Alanine (R07460, EC 2.8.1.7). Catalysed by cysteine desulfurase: nifS (Mal48_34740).
3-Sulfino-L-alanine <=> Hypotaurine. 3-Sulfino-L-alanine <=> Hypotaurine + CO2 (R02466, EC 4.1.1.15). Catalysed by glutamate decarboxylase: gadB.
Taurine <=> L-Cysteate. L-Cysteate <=> Taurine + CO2 (R01682, EC 4.1.1.15). Catalysed by glutamate decarboxylase: gadB.
Mercaptopyruvate <=> L-Cysteine. L-Cysteine + 2-Oxoglutarate <=> Mercaptopyruvate + Glutamate (R00896, EC 2.6.1.1). Catalysed by aspartate aminotransferase: Mal48_16570.
Oxaloacetate <=> L-Aspartate. L-Aspartate + H2O + Oxygen <=> Oxaloacetate + Ammonia + Hydrogen peroxide (R00357, EC 1.4.3.16). Catalysed by L-aspartate oxidase: nadB.
2-Oxoglutarate <=> Succinyl-CoA. 2-Oxoglutarate + CoA + NAD+ <=> Succinyl-CoA + CO2 + NADH + H+ (R08549, EC 1.2.1.105). Catalysed by 2-oxoglutarate dehydrogenase E1 component: sucA; dihydrolipoyl dehydrogenase: lpdA, lpd; 2-oxoglutarate dehydrogenase E2 component (dihydrolipoamide succinyltransferase): sucB.
D-Glutamate <=> D-Glutamine. D-Glutamine + H2O <=> D-Glutamate + Ammonia (R01579, EC 3.5.1.2). Catalysed by phosphoribosylformylglycinamidine synthase subunit PurQ / glutaminase: purQ.
Succinate semialdehyde <=> 2,4-Dihydroxyhept-2-enedioate. Succinate semialdehyde + Pyruvate <=> 2,4-Dihydroxyhept-2-enedioate (R01647, EC 4.1.2.52). Catalysed by 4-hydroxy-2-oxoheptanedioate aldolase: bphF (Mal48_34050), garL_4 (Mal48_44290).
(S)-Methylmalonate semialdehyde <=> Methylmalonate. (S)-Methylmalonate semialdehyde + NAD+ + H2O <=> Methylmalonate + NADH + H+ (R03869, EC 1.2.1.3). Catalysed by aldehyde dehydrogenase (NAD+): betB.
(S)-Methylmalonate semialdehyde <=> L-3-Aminoisobutanoate. L-3-Aminoisobutanoate + 2-Oxoglutarate <=> (S)-Methylmalonate semialdehyde + L-Glutamate (R04188, EC 2.6.1.22). Catalysed by 4-aminobutyrate aminotransferase / (S)-3-amino-2-methylpropionate transaminase / 5-aminovalerate transaminase: argD_3.
D-Phenylalanine <=> Phenylpyruvate. D-Phenylalanine + H2O + Quinone <=> Phenylpyruvate + Ammonia + Hydroquinone (R01374, EC 1.4.5.1). Catalysed by D-amino-acid dehydrogenase: dadA (Mal48_04680).
D-Phenylalanine <=> Phenylpyruvate. D-Phenylalanine + 2-Oxoglutarate <=> Phenylpyruvate + D-Glutamate (R01582, EC 2.6.1.21). Catalysed by D-alanine transaminase: dat.
Itaconate <=> Itaconyl-CoA. ATP + Itaconate + CoA <=> ADP + Orthophosphate + Itaconyl-CoA (R02404, EC 6.2.1.5). Catalysed by succinyl-CoA synthetase alpha subunit: sucD_2; succinyl-CoA synthetase beta subunit: sucC.
D-Fructose 6-phosphate <=> D-Fructose 1,6-bisphosphate. Diphosphate + D-Fructose 6-phosphate <=> Orthophosphate + D-Fructose 1,6-bisphosphate (R00764, EC 2.7.1.90). Catalysed by ATP-dependent phosphofructokinase / diphosphate-dependent phosphofructokinase: pfkA1, pfkA, pfp.
GTP <=> GMP. GTP + H2O <=> GMP + Diphosphate (R00426, EC 3.6.1.9). Catalysed by nucleoside triphosphate diphosphatase: mazG.
Guanosine 3'-diphosphate 5'-triphosphate <=> Guanosine 3',5'-bis(diphosphate). Guanosine 3'-diphosphate 5'-triphosphate + H2O <=> Guanosine 3',5'-bis(diphosphate) + Orthophosphate (R03409, EC 3.6.1.11, 3.6.1.40). Catalysed by exopolyphosphatase / guanosine-5'-triphosphate,3'-diphosphate pyrophosphatase: ppx (Mal48_04690).
Guanine <=> GMP. GMP + Diphosphate <=> Guanine + 5-Phospho-alpha-D-ribose 1-diphosphate (R01229, EC 2.4.2.8). Catalysed by hypoxanthine phosphoribosyltransferase: hpt (Mal48_08210).
Xanthine <=> Xanthosine 5'-phosphate. Xanthosine 5'-phosphate + Diphosphate <=> Xanthine + 5-Phospho-alpha-D-ribose 1-diphosphate (R02142, EC 2.4.2.8). Catalysed by hypoxanthine phosphoribosyltransferase: hpt.
Xanthosine 5'-phosphate <=> Xanthosine. Xanthosine 5'-phosphate + H2O <=> Xanthosine + Orthophosphate (R02719, EC 3.1.3.5). Catalysed by 5'-nucleotidase: nagD; 5'/3'-nucleotidase: surE_1, surE_2.
Xanthosine <=> Xanthine. Xanthosine + Orthophosphate <=> Xanthine + alpha-D-Ribose 1-phosphate (R02297, EC 2.4.2.1). Catalysed by purine-nucleoside phosphorylase: punA_1, punA_2; purine/pyrimidine-nucleoside phosphorylase: Mal48_19680.
dGTP <=> dGMP. dGTP + H2O <=> dGMP + Diphosphate (R01855, EC 3.6.1.-). Catalysed by XTP/dITP diphosphohydrolase: Mal48_02570.
Deoxyguanosine <=> dGMP. dGMP + H2O <=> Deoxyguanosine + Orthophosphate (R01968, EC 3.1.3.5). Catalysed by 5'-nucleotidase: nagD; 5'/3'-nucleotidase: surE_1, surE_2.
Deoxyguanosine <=> Guanine. Deoxyguanosine + Orthophosphate <=> Guanine + 2-Deoxy-D-ribose 1-phosphate (R01969, EC 2.4.2.1). Catalysed by purine-nucleoside phosphorylase: punA_1, punA_2.
Tetrahydrofolate <=> 10-Formyltetrahydrofolate. 10-Formyltetrahydrofolate + H2O <=> Formate + Tetrahydrofolate (R00944, EC 3.5.1.10). Catalysed by formyltetrahydrofolate deformylase: purU (Mal48_45090).
Folinic acid <=> 5,10-Methenyltetrahydrofolate. ATP + Folinic acid + H+ <=> ADP + Orthophosphate + 5,10-Methenyltetrahydrofolate (R02301, EC 6.3.3.2). Catalysed by 5-formyltetrahydrofolate cyclo-ligase: Mal48_29630.
Tetrahydrofolate <=> 10-Formyltetrahydrofolate. L-Methionyl-tRNA + 10-Formyltetrahydrofolate <=> Tetrahydrofolate + N-Formylmethionyl-tRNA (R03940, EC 2.1.2.9). Catalysed by methionyl-tRNA formyltransferase: fmt (Mal48_09390).
Tetrahydrofolate <=> 5,10-Methenyltetrahydrofolate. 5'-Phosphoribosylglycinamide + 5,10-Methenyltetrahydrofolate + H2O <=> 5'-Phosphoribosyl-N-formylglycinamide + Tetrahydrofolate (R04326, EC 2.1.2.2). Catalysed by phosphoribosylglycinamide formyltransferase 1: purN.
L-Methionine <=> Methanethiol. O-Acetyl-L-homoserine + Methanethiol <=> L-Methionine + Acetate (R00651, EC 2.5.1.49). Catalysed by O-acetylhomoserine (thiol)-lyase: mdeA (Mal48_45640).
Thiosulfate <=> Sulfite. Thiosulfate + Cyanide ion <=> Sulfite + Thiocyanate (R01931, EC 2.8.1.1). Catalysed by thiosulfate sulfurtransferase: pspE (Mal48_14690).
Adenosine <=> Adenine. Adenosine + Orthophosphate <=> Adenine + alpha-D-Ribose 1-phosphate (R01561, EC 2.4.2.1). Catalysed by purine-nucleoside phosphorylase: punA_1, punA_2; purine/pyrimidine-nucleoside phosphorylase: Mal48_19680.
AMP <=> Adenine. AMP + Diphosphate <=> Adenine + 5-Phospho-alpha-D-ribose 1-diphosphate (R00190, EC 2.4.2.7). Catalysed by adenine phosphoribosyltransferase: apt (Mal48_47890).
ATP <=> AMP. ATP + H2O <=> AMP + Diphosphate (R00087, EC 3.6.1.9). Catalysed by nucleoside triphosphate diphosphatase: mazG.
3',5'-Cyclic AMP <=> AMP. 3',5'-Cyclic AMP + H2O <=> AMP (R00191, EC 3.1.4.53). Catalysed by 3',5'-cyclic-AMP phosphodiesterase: cpdA_1 (Mal48_25220), cpdA_3 (Mal48_45670).
dADP <=> dAMP. ATP + dAMP <=> ADP + dADP (R01547, EC 2.7.4.3). Catalysed by adenylate kinase: adk_1, adk_2.
dAMP <=> Deoxyadenosine. dAMP + H2O <=> Deoxyadenosine + Orthophosphate (R02088, EC 3.1.3.5). Catalysed by 5'-nucleotidase: nagD; 5'/3'-nucleotidase: surE_1, surE_2.
Deoxyadenosine <=> Adenine. Deoxyadenosine + Orthophosphate <=> Adenine + 2-Deoxy-D-ribose 1-phosphate (R02557, EC 2.4.2.1). Catalysed by purine-nucleoside phosphorylase: punA_1, punA_2.
Cob(I)yrinate a,c diamide <=> Adenosyl cobyrinate a,c diamide. Cob(I)yrinate a,c diamide + ATP <=> Adenosyl cobyrinate a,c diamide + Triphosphate (R05220, EC 2.5.1.17). Catalysed by cob(I)alamin adenosyltransferase: Mal48_18530.
1-(5'-Phosphoribosyl)-5-amino-4-imidazolecarboxamide <=> 5-Amino-4-imidazolecarboxyamide. 1-(5'-Phosphoribosyl)-5-amino-4-imidazolecarboxamide + Diphosphate <=> 5-Amino-4-imidazolecarboxyamide + 5-Phospho-alpha-D-ribose 1-diphosphate (R04378, EC 2.4.2.7). Catalysed by adenine phosphoribosyltransferase: apt.
Hypoxanthine <=> Deoxyinosine. Deoxyinosine + Orthophosphate <=> Hypoxanthine + 2-Deoxy-D-ribose 1-phosphate (R02748, EC 2.4.2.1). Catalysed by purine-nucleoside phosphorylase: punA_1, punA_2.
IMP <=> Hypoxanthine. IMP + Diphosphate <=> Hypoxanthine + 5-Phospho-alpha-D-ribose 1-diphosphate (R01132, EC 2.4.2.8). Catalysed by hypoxanthine phosphoribosyltransferase: hpt.
Dimethylallyl diphosphate <=> tRNA containing 6-isopentenyladenosine. Dimethylallyl diphosphate + tRNA adenine <=> Diphosphate + tRNA containing 6-isopentenyladenosine (R01122, EC 2.5.1.75). Catalysed by tRNA dimethylallyltransferase: miaA (Mal48_48290).
alpha-D-Glucose <=> D-Fructose (R00878, EC 5.3.1.5). Catalysed by xylose isomerase: xylA (Mal48_46400).
D-Fructose <=> D-Fructose 6-phosphate. ATP + D-Fructose <=> ADP + D-Fructose 6-phosphate (R00760, EC 2.7.1.4). Catalysed by fructokinase: ydjH_2 (Mal48_41370).
D-Fructose 1-phosphate <=> Glycerone phosphate. D-Fructose 1-phosphate <=> Glycerone phosphate + D-Glyceraldehyde (R02568, EC 4.1.2.13). Catalysed by fructose-bisphosphate aldolase, class II: fba.
alpha-D-Glucose <=> beta-D-Glucose (R01602, EC 5.1.3.3). Catalysed by aldose 1-epimerase: mro_1, mro_2.
beta-D-Glucose <=> beta-D-Glucose 6-phosphate. ATP + beta-D-Glucose <=> ADP + beta-D-Glucose 6-phosphate (R01600, EC 2.7.1.2). Catalysed by glucokinase: glkA, glcK_1, glcK_2.
CTP <=> CMP. CTP + H2O <=> CMP + Diphosphate (R00515, EC 3.6.1.9, 3.6.1.-). Catalysed by nucleoside triphosphate diphosphatase: mazG; nucleoside triphosphate pyrophosphatase: yhdE (Mal48_36960).
CMP <=> Cytidine. CMP + H2O <=> Cytidine + Orthophosphate (R00511, EC 3.1.3.5). Catalysed by 5'-nucleotidase: nagD; 5'/3'-nucleotidase: surE_1, surE_2.
Cytidine <=> Uridine. Cytidine + H2O <=> Uridine + Ammonia (R01878, EC 3.5.4.5). Catalysed by cytidine deaminase: cdd (Mal48_05500).
Cytidine <=> Cytosine. Cytidine + Orthophosphate <=> Cytosine + alpha-D-Ribose 1-phosphate (R02296, EC 2.4.2.2). Catalysed by purine/pyrimidine-nucleoside phosphorylase: Mal48_19680.
CDP <=> CMP. ATP + CMP <=> ADP + CDP (R00512, EC 2.7.4.25). Catalysed by CMP/dCMP kinase: cmk (Mal48_06050).
dUDP <=> dUMP. ATP + dUMP <=> ADP + dUDP (R02098, EC 2.7.4.9). Catalysed by dTMP kinase: tmk.
D-Lysine <=> 6-Amino-2-oxohexanoate. D-Lysine + 2-Oxo acid <=> 6-Amino-2-oxohexanoate + D-Amino acid (R02851, EC 2.6.1.21). Catalysed by D-alanine transaminase: dat.
L-Serine <=> 5,10-Methylenetetrahydromethanopterin. L-Serine + 5,6,7,8-Tetrahydromethanopterin <=> 5,10-Methylenetetrahydromethanopterin + Glycine + H2O (R09099, EC 2.1.2.1). Catalysed by glycine hydroxymethyltransferase: glyA.
Uroporphyrinogen I <=> Coproporphyrinogen I. Uroporphyrinogen I <=> Coproporphyrinogen I + 4 CO2 (R04972, EC 4.1.1.37). Catalysed by uroporphyrinogen decarboxylase: hemE.
Protoporphyrin <=> Magnesium protoporphyrin. ATP + Protoporphyrin + Magnesium cation + H2O <=> ADP + Orthophosphate + Magnesium protoporphyrin + 2 H+ (R03877, EC 6.6.1.1). Catalysed by magnesium chelatase subunit I: Mal48_29530.
Heme <=> Heme O. Heme + H2O + trans,trans-Farnesyl diphosphate <=> Heme O + Diphosphate (R07411, EC 2.5.1.141). Catalysed by heme o synthase: ctaB1 (Mal48_36140).
Hydroxyproline <=> L-1-Pyrroline-3-hydroxy-5-carboxylate. Hydroxyproline + NAD+ <=> L-1-Pyrroline-3-hydroxy-5-carboxylate + NADH + H+ (R03291, EC 1.5.1.2). Catalysed by pyrroline-5-carboxylate reductase: proC.
Hydroxyproline <=> L-1-Pyrroline-3-hydroxy-5-carboxylate. Hydroxyproline + NADP+ <=> L-1-Pyrroline-3-hydroxy-5-carboxylate + NADPH + H+ (R03293, EC 1.5.1.2). Catalysed by pyrroline-5-carboxylate reductase: proC.
UMP <=> UTP. UTP + H2O <=> UMP + Diphosphate (R00662, EC 3.6.1.9, 3.6.1.-). Catalysed by nucleoside triphosphate diphosphatase: mazG; nucleoside triphosphate pyrophosphatase: yhdE.
UMP <=> Uridine. UMP + H2O <=> Uridine + Orthophosphate (R00963, EC 3.1.3.5). Catalysed by 5'-nucleotidase: nagD; 5'/3'-nucleotidase: surE_1, surE_2.
Thiamin diphosphate <=> Thiamin monophosphate. Thiamin diphosphate + H2O <=> Thiamin monophosphate + Orthophosphate (R00615, EC 3.6.1.-). Catalysed by ribosome biogenesis GTPase / thiamine phosphate phosphatase: rsgA.
Thiamin diphosphate <=> Thiamin triphosphate. Thiamin diphosphate + ADP <=> Thiamin triphosphate + AMP (R11319, EC 2.7.4.3). Catalysed by adenylate kinase: adk_1, adk_2.
Inositol 1-phosphate <=> myo-Inositol. Inositol 1-phosphate + H2O <=> myo-Inositol + Orthophosphate (R01185, EC 3.1.3.25). Catalysed by myo-inositol-1(or 4)-monophosphatase: suhB.
D-Tagaturonate <=> D-Fructuronate (R11624, EC 5.1.2.7). Catalysed by tagaturonate epimerase: Mal48_19660.
Triacylated phosphatidyl-myo-inositol monomannoside <=> Triacylated phosphatidyl-myo-inositol dimannoside. GDP-D-mannose + Triacylated phosphatidyl-myo-inositol monomannoside <=> GDP + Triacylated phosphatidyl-myo-inositol dimannoside (R12041, EC 2.4.1.346). Catalysed by phosphatidyl-myo-inositol dimannoside synthase: pimB_4 (Mal48_39130).
Phosphatidyl-myo-inositol monomannoside <=> Phosphatidyl-myo-inositol dimannoside. GDP-D-mannose + Phosphatidyl-myo-inositol monomannoside <=> GDP + Phosphatidyl-myo-inositol dimannoside (R12040, EC 2.4.1.346). Catalysed by phosphatidyl-myo-inositol dimannoside synthase: pimB_4.
Menaquinone <=> Menaquinol. Menaquinone + H+ + NADH <=> Menaquinol + NAD+ (R02964, EC 1.6.5.2). Catalysed by NAD(P)H dehydrogenase (quinone): qorB (Mal48_21560).
2-Polyprenyl-6-methoxy-1,4-benzoquinone <=> 2-Polyprenyl-3-methyl-6-methoxy-1,4-benzoquinone. 2-Polyprenyl-6-methoxy-1,4-benzoquinone + S-Adenosyl-L-methionine <=> 2-Polyprenyl-3-methyl-6-methoxy-1,4-benzoquinone + S-Adenosyl-L-homocysteine (R08774). Catalysed by demethylmenaquinone methyltransferase / 2-methoxy-6-polyprenyl-1,4-benzoquinol methylase: ubiE_1.
meso-2,6-Diaminoheptanedioate <=> UDP-N-acetylmuramoyl-L-alanyl-gamma-D-glutamyl-meso-2,6-diaminopimelate. ATP + UDP-N-acetylmuramoyl-L-alanyl-D-glutamate + meso-2,6-Diaminoheptanedioate <=> ADP + Orthophosphate + UDP-N-acetylmuramoyl-L-alanyl-gamma-D-glutamyl-meso-2,6-diaminopimelate (R02788, EC 6.3.2.13). Catalysed by UDP-N-acetylmuramoyl-L-alanyl-D-glutamate--2,6-diaminopimelate ligase: murE (Mal48_27120).
UDP-N-acetylmuramoyl-L-alanyl-gamma-D-glutamyl-meso-2,6-diaminopimelate <=> UDP-N-acetylmuramoyl-L-alanyl-D-glutamyl-6-carboxy-L-lysyl-D-alanyl-D-alanine. ATP + UDP-N-acetylmuramoyl-L-alanyl-gamma-D-glutamyl-meso-2,6-diaminopimelate + D-Alanyl-D-alanine <=> ADP + Orthophosphate + UDP-N-acetylmuramoyl-L-alanyl-D-glutamyl-6-carboxy-L-lysyl-D-alanyl-D-alanine (R04617, EC 6.3.2.10). Catalysed by UDP-N-acetylmuramoyl-tripeptide--D-alanyl-D-alanine ligase: murF (Mal48_27110).
UDP-N-acetylmuramoyl-L-alanyl-D-glutamyl-6-carboxy-L-lysyl-D-alanyl-D-alanine <=> Undecaprenyl-diphospho-N-acetylmuramoyl-L-alanyl-D-glutamyl-meso-2,6-diaminopimeloyl-D-alanyl-D-alanine. UDP-N-acetylmuramoyl-L-alanyl-D-glutamyl-6-carboxy-L-lysyl-D-alanyl-D-alanine + di-trans,poly-cis-Undecaprenyl phosphate <=> UMP + Undecaprenyl-diphospho-N-acetylmuramoyl-L-alanyl-D-glutamyl-meso-2,6-diaminopimeloyl-D-alanyl-D-alanine (R05630, EC 2.7.8.13). Catalysed by phospho-N-acetylmuramoyl-pentapeptide-transferase: mraY (Mal48_27100).
Undecaprenyl-diphospho-N-acetylmuramoyl-L-alanyl-D-glutamyl-meso-2,6-diaminopimeloyl-D-alanyl-D-alanine <=> Undecaprenyl-diphospho-N-acetylmuramoyl-(N-acetylglucosamine)-L-alanyl-D-glutamyl-meso-2,6-diaminopimeloyl-D-alanyl-D-alanine. Undecaprenyl-diphospho-N-acetylmuramoyl-L-alanyl-D-glutamyl-meso-2,6-diaminopimeloyl-D-alanyl-D-alanine + UDP-N-acetyl-alpha-D-glucosamine <=> Undecaprenyl-diphospho-N-acetylmuramoyl-(N-acetylglucosamine)-L-alanyl-D-glutamyl-meso-2,6-diaminopimeloyl-D-alanyl-D-alanine + UDP (R05032, EC 2.4.1.227). Catalysed by UDP-N-acetylglucosamine--N-acetylmuramyl-(pentapeptide) pyrophosphoryl-undecaprenol N-acetylglucosamine transferase: murG (Mal48_22660).
UDP-glucose <=> D-Glucose 1-phosphate. UDP-glucose + H2O <=> UMP + D-Glucose 1-phosphate (R00287, EC 3.6.1.9). Catalysed by nucleoside triphosphate diphosphatase: mazG.
Sucrose <=> D-Fructose. Sucrose + Amylose <=> D-Fructose + Amylose (R01823, EC 2.4.1.4). Catalysed by amylosucrase: ams (Mal48_04450).
D-Glucuronolactone <=> D-Glucarate. D-Glucuronolactone + NAD+ + 2 H2O <=> D-Glucarate + NADH + H+ (R02957, EC 1.2.1.3). Catalysed by aldehyde dehydrogenase (NAD+): betB.
5-Dehydro-4-deoxy-D-glucarate <=> 2-Hydroxy-3-oxopropanoate. 5-Dehydro-4-deoxy-D-glucarate <=> Pyruvate + 2-Hydroxy-3-oxopropanoate (R02754, EC 4.1.2.20). Catalysed by 2-dehydro-3-deoxyglucarate aldolase: garL_1.
L-Xylulose <=> L-Xylulose 1-phosphate. ATP + L-Xylulose <=> ADP + L-Xylulose 1-phosphate (R01902, EC 2.7.1.5). Catalysed by rhamnulokinase: rhaB (Mal48_02560).
Indole-3-acetaldehyde <=> Indole-3-acetate. Indole-3-acetaldehyde + NAD+ + H2O <=> Indole-3-acetate + NADH + H+ (R02678, EC 1.2.1.3). Catalysed by aldehyde dehydrogenase (NAD+): betB.
3-Hydroxyanthranilate <=> Cinnavalininate. 2 3-Hydroxyanthranilate + 4 Oxygen <=> Cinnavalininate + 2 Superoxide + 2 Hydrogen peroxide + 2 H+ (R02670, EC 1.11.1.6). Catalysed by catalase: katA (Mal48_47020).
Nicotinate D-ribonucleotide <=> Deamino-NAD+. Deamino-NAD+ + H2O <=> AMP + Nicotinate D-ribonucleotide (R03004, EC 3.6.1.9). Catalysed by nucleoside triphosphate diphosphatase: mazG.
Nicotinate D-ribonucleotide <=> Nicotinate D-ribonucleoside. Nicotinate D-ribonucleotide + H2O <=> Nicotinate D-ribonucleoside + Orthophosphate (R03346, EC 3.1.3.5). Catalysed by 5'-nucleotidase: nagD; 5'/3'-nucleotidase: surE_1, surE_2.
Nicotinate D-ribonucleoside <=> Nicotinate. Nicotinate D-ribonucleoside + Orthophosphate <=> Nicotinate + alpha-D-Ribose 1-phosphate + H+ (R02295, EC 2.4.2.1). Catalysed by purine-nucleoside phosphorylase: punA_1, punA_2.
NAD+ <=> NADP+. ATP + NAD+ <=> ADP + NADP+ (R00104, EC 2.7.1.23). Catalysed by NAD+ kinase: ppnK (Mal48_44890).
NAD+ <=> NADP+. NADPH + NAD+ <=> NADP+ + NADH (R00112, EC 1.6.1.1). Catalysed by NAD(P) transhydrogenase: sthA (Mal48_31600).
NAD+ <=> Nicotinamide. NAD+ + Histone N6-acetyl-L-lysine + H2O <=> Nicotinamide + Histone-L-lysine + O-Acetyl-ADP-ribose + H+ (R10633, EC 2.3.1.286). Catalysed by NAD-dependent protein deacetylase/lipoamidase: cobB_1 (Mal48_19530), cobB_2 (Mal48_25280).
NAD+ <=> Nicotinamide. NAD+ + Protein N6-acetyl-L-lysine + H2O <=> Nicotinamide + Protein lysine + O-Acetyl-ADP-ribose + H+ (R10634, EC 2.3.1.286). Catalysed by NAD-dependent protein deacetylase/lipoamidase: cobB_1, cobB_2.
NAD+ <=> NADP+. NADPH + NAD+ + H+ <=> NADP+ + NADH + H+ (R13176, EC 7.1.1.1). Catalysed by proton-translocating NAD(P)+ transhydrogenase subunit alpha: pntA (Mal48_46870), pntAA (Mal48_46880); proton-translocating NAD(P)+ transhydrogenase subunit beta: pntB (Mal48_46860).
dGDP <=> dGMP. ATP + dGMP <=> ADP + dGDP (R02090, EC 2.7.4.8). Catalysed by guanylate kinase: gmk.
dCDP <=> dCMP. ATP + dCMP <=> ADP + dCDP (R01665, EC 2.7.4.25). Catalysed by CMP/dCMP kinase: cmk.
L-Alanine <=> Pyruvate. L-Alanine + NAD+ + H2O <=> Pyruvate + Ammonia + NADH + H+ (R00396, EC 1.4.1.1). Catalysed by alanine dehydrogenase: ald (Mal48_17920).
Formylmethanofuran <=> Formate. Formylmethanofuran + H2O <=> Formate + Methanofuran (R08060, EC 1.2.7.12). Catalysed by formylmethanofuran dehydrogenase subunit A: fhcA; formylmethanofuran dehydrogenase subunit B: Mal48_28430; formylmethanofuran dehydrogenase subunit C: fhcC.
Formate <=> CO2. Formate + NAD+ <=> H+ + CO2 + NADH (R00519, EC 1.17.1.9). Catalysed by formate dehydrogenase major subunit: Mal48_10290.
5,10-Methenyltetrahydromethanopterin <=> 5,10-Methylenetetrahydromethanopterin. 5,10-Methylenetetrahydromethanopterin + NADP+ <=> 5,10-Methenyltetrahydromethanopterin + NADPH (R08059, EC 1.5.1.-). Catalysed by methylenetetrahydrofolate/methylenetetrahydromethanopterin dehydrogenase (NADP+): mtdA.
D-Arginine <=> 5-Guanidino-2-oxopentanoate. D-Arginine + 2-Oxo acid <=> 5-Guanidino-2-oxopentanoate + D-Amino acid (R02924, EC 2.6.1.21). Catalysed by D-alanine transaminase: dat.
Indole <=> L-Tryptophan. L-Serine + Indole <=> L-Tryptophan + H2O (R00674, EC 4.2.1.20). Catalysed by tryptophan synthase alpha chain: trpA; tryptophan synthase beta chain: trpB.
3-Dehydroshikimate <=> Shikimate. Shikimate + PQQ <=> 3-Dehydroshikimate + PQQH2 (R02415, EC 1.1.5.8). Catalysed by quinate dehydrogenase (quinone): quiA (Mal48_46890).
Pyridoxal phosphate <=> Pyridoxamine phosphate. Pyridoxamine phosphate + H2O + Oxygen <=> Pyridoxal phosphate + Ammonia + Hydrogen peroxide (R00277, EC 1.4.3.5). Catalysed by pyridoxamine 5'-phosphate oxidase: Mal48_19940.
D-Gluconic acid <=> D-Glucono-1,5-lactone. D-Glucono-1,5-lactone + H2O <=> D-Gluconic acid (R01519, EC 3.1.1.17). Catalysed by gluconolactonase: gnl_1, gnl_5, gnl_6.
D-Glucono-1,5-lactone <=> beta-D-Glucose. beta-D-Glucose + NAD+ <=> D-Glucono-1,5-lactone + NADH + H+ (R01520, EC 1.1.1.47). Catalysed by glucose 1-dehydrogenase: gdhI (Mal48_33100).
D-Glucono-1,5-lactone <=> beta-D-Glucose. beta-D-Glucose + NADP+ <=> D-Glucono-1,5-lactone + NADPH + H+ (R01521, EC 1.1.1.47). Catalysed by glucose 1-dehydrogenase: gdhI.
2-Dehydro-3-deoxy-D-gluconate <=> (4S)-4,6-Dihydroxy-2,5-dioxohexanoate. 2-Dehydro-3-deoxy-D-gluconate + NAD+ <=> (4S)-4,6-Dihydroxy-2,5-dioxohexanoate + NADH + H+ (R01542, EC 1.1.1.127). Catalysed by 2-dehydro-3-deoxy-D-gluconate 5-dehydrogenase: ycdF_1 (Mal48_15700).
O-Phospho-L-serine <=> L-Cysteine. O-Phospho-L-serine + Hydrogen sulfide <=> L-Cysteine + Orthophosphate (R07274, EC 2.5.1.47). Catalysed by cysteine synthase: cysK.
Thymine <=> Thymidine. Thymidine + Orthophosphate <=> Thymine + 2-Deoxy-D-ribose 1-phosphate (R01570, EC 2.4.2.2). Catalysed by purine/pyrimidine-nucleoside phosphorylase: Mal48_19680.
dTTP <=> dTMP. dTTP + H2O <=> dTMP + Diphosphate (R11323, EC 3.6.1.9, 3.6.1.-). Catalysed by nucleoside triphosphate diphosphatase: mazG; nucleoside triphosphate pyrophosphatase: yhdE.
Thymidine <=> dTMP. dTMP + H2O <=> Thymidine + Orthophosphate (R01569, EC 3.1.3.5). Catalysed by 5'-nucleotidase: nagD; 5'/3'-nucleotidase: surE_1, surE_2.
7,8-Diaminononanoate <=> 8-Amino-7-(carboxyamino)nonanoate. 7,8-Diaminononanoate + CO2 <=> 8-Amino-7-(carboxyamino)nonanoate (R12933, EC 6.3.3.3). Catalysed by dethiobiotin synthetase: bioD1.
Biotin <=> Biotinyl-5'-AMP. ATP + Biotin <=> Diphosphate + Biotinyl-5'-AMP (R01074, EC 6.3.4.15). Catalysed by BirA family transcriptional regulator, biotin operon repressor / biotin---[acetyl-CoA-carboxylase] ligase: birA (Mal48_29610).
Biotinyl-5'-AMP <=> Holo-[carboxylase]. Biotinyl-5'-AMP + Apo-[carboxylase] <=> AMP + Holo-[carboxylase] (R05145, EC 6.3.4.15). Catalysed by BirA family transcriptional regulator, biotin operon repressor / biotin---[acetyl-CoA-carboxylase] ligase: birA.
HCO3- <=> CO2. HCO3- + H+ <=> CO2 + H2O (R10092, EC 4.2.1.1). Catalysed by carbonic anhydrase: cynT_1 (Mal48_03080), cynT_2 (Mal48_04590), mtcA2 (Mal48_31020).
Maltose <=> D-Glucose. Amylose + n D-Glucose <=> n Maltose (R05196, EC 2.4.1.25). Catalysed by 4-alpha-glucanotransferase: amyA.
4a-Hydroxytetrahydrobiopterin <=> Dihydrobiopterin. 4a-Hydroxytetrahydrobiopterin <=> Dihydrobiopterin + H2O (R04734, EC 4.2.1.96). Catalysed by 4a-hydroxytetrahydrobiopterin dehydratase: Mal48_24970.
L-2,4-Diaminobutanoate <=> 1,3-Diaminopropane. L-2,4-Diaminobutanoate <=> 1,3-Diaminopropane + CO2 (R07650, EC 4.1.1.86). Catalysed by L-2,4-diaminobutyrate decarboxylase: ddc_1 (Mal48_19290).
Galactosylceramide <=> GM4. Galactosylceramide + N-Acetylneuraminate <=> GM4 + H2O (R04018, EC 3.2.1.18). Catalysed by sialidase-1: nedA_2 (Mal48_42880).
